Cardiolipin Biosynthesis CL(14:1(11Z)/16:1(11Z)/18:1(11Z)/24:0) (PW010117)

Organism: Saccharomyces cerevisiae S288C
Source: YMDB

Proteins
Probable 1-acyl-sn-glycerol-3-phosphate acyltransferase (SLC1, YDL052C, P33333); Glycerol-3-phosphate O-acyltransferase 1 (GPT1, YBL011W, P32784); Glycerol-3-phosphate O-acyltransferase 2 (GPT2, YKR067W, P36148); Lysophospholipid acyltransferase (ALE1, YOR175C, Q08548); CDP-diacylglycerol--glycerol-3-phosphate 3-phosphatidyltransferase (PGS1, YCL004W, P25578); Phosphatidate cytidylyltransferase (CDS1, YBR029C, P38221); Cardiolipin synthase (CRD1, YDL142C, Q07560); Lipase 5 (TGL5, YOR081C, Q12043); Lipase 4 (TGL4, YKR089C, P36165); Phosphatidylglycerophosphatase GEP4, mitochondrial (GEP4, YHR100C, P38812); Taz1p (N1NWI7); Cld1p (N1P9W4); Mitochondrial distribution and morphology protein 35 (MDM35, YKL053C-A, O60200); Mitochondrial distribution and morphology protein 10 (MDM10, YAL010C, P18409); Maintenance of mitochondrial morphology protein 1 (MMM1, YLL006W, P41800); Mitochondrial distribution and morphology protein 34 (MDM34, YGL219C, P53083); Phosphatidate cytidylyltransferase, mitochondrial (TAM41, YGR046W, P53230); Protein UPS1, mitochondrial (UPS1, YLR193C, Q05776); Lysophosphatidic acid:oleoyl-CoA acyltransferase 1 (LOA1, YPR139C, Q06508); Mitochondrial distribution and morphology protein 12 (MDM12, YOL009C, Q92328)

Metabolites
Coenzyme A; Glycerol 3-phosphate; Pyrophosphate; LPA(16:0/0:0); Cytidine triphosphate; Palmityl-CoA; Dihydroxyacetone phosphate; Cytidine monophosphate; NADPH; NADP; hexadec-2-enoyl-CoA; palmitoyl-CoA; hydron; water; phosphate; PA(16:0/16:1(9Z)); CL(14:1(11Z)/16:1(11Z)/18:1(11Z)/24:0); 1-MLCL(0:0/16:0/16:0/16:0); 2-MLCL(16:0/16:0/16:0/0:0); CDP-DG(14:1(11Z)/16:1(11Z)); CDP-DG(18:1(11Z)/24:0); PA(14:1(11Z)/16:1(11Z)); PGP(14:1(11Z)/16:1(11Z)); PG(14:1(11Z)/16:1(11Z)); Glycerone phosphate

Reactions of these enzymes among the pathway's metabolites
1. PA(14:1(11Z)/16:1(11Z)) + Hydrogen Ion + Cytidine triphosphate => Pyrophosphate + CDP-DG(14:1(11Z)/16:1(11Z)); enzyme: Phosphatidate cytidylyltransferase (CDS1), Phosphatidate cytidylyltransferase, mitochondrial (TAM41)
2. CDP-DG(14:1(11Z)/16:1(11Z)) + Glycerol 3-phosphate => PGP(14:1(11Z)/16:1(11Z)) + Hydrogen Ion + Cytidine monophosphate; enzyme: CDP-diacylglycerol--glycerol-3-phosphate 3-phosphatidyltransferase (PGS1)
3. PGP(14:1(11Z)/16:1(11Z)) + Water => Phosphate + PG(14:1(11Z)/16:1(11Z)); enzyme: Phosphatidylglycerophosphatase GEP4, mitochondrial (GEP4)
4. PG(14:1(11Z)/16:1(11Z)) + CDP-DG(18:1(11Z)/24:0) => Cytidine monophosphate + Hydrogen Ion + CL(14:1(11Z)/16:1(11Z)/18:1(11Z)/24:0); enzyme: Cardiolipin synthase (CRD1)
5. CL(14:1(11Z)/16:1(11Z)/18:1(11Z)/24:0) => 1-MLCL(0:0/16:0/16:0/16:0); enzyme: Cld1p (N1P9W4)
6. 2-MLCL(16:0/16:0/16:0/0:0) => CL(14:1(11Z)/16:1(11Z)/18:1(11Z)/24:0); enzyme: Taz1p (N1NWI7)